Pathway: Biosynthesis of amino acids - Plasmodium chabaudi
KEGG pathway pcb01230
Organism: Plasmodium chabaudi (Eukaryotes > Protists > Alveolates > Apicomplexans)
The steps and any description are KEGG's general ones. This genome's genes are matched to them by orthology.
Only part of this genome's gene assignments is listed here.
Class: Pathway map

[Glycolysis, core module involving three-carbon compounds (module M00002, complete in this genome)]
(1) Glycerone phosphate <=> D-Glyceraldehyde 3-phosphate. D-Glyceraldehyde 3-phosphate <=> Glycerone phosphate (R01015, EC 5.3.1.1). Catalysed by triosephosphate isomerase (TIM): PCHAS_0806800, PCHAS_1307000.
(2) D-Glyceraldehyde 3-phosphate <=> 3-Phospho-D-glyceroyl phosphate. D-Glyceraldehyde 3-phosphate + Orthophosphate + NAD+ <=> 3-Phospho-D-glyceroyl phosphate + NADH + H+ (R01061, EC 1.2.1.12). Catalysed by glyceraldehyde 3-phosphate dehydrogenase (phosphorylating): PCHAS_1329700.
(3) 3-Phospho-D-glyceroyl phosphate <=> 3-Phospho-D-glycerate. ATP + 3-Phospho-D-glycerate <=> ADP + 3-Phospho-D-glyceroyl phosphate (R01512, EC 2.7.2.3). Catalysed by phosphoglycerate kinase: PCHAS_0823700.
(4) 3-Phospho-D-glycerate <=> 2-Phospho-D-glycerate. 2-Phospho-D-glycerate <=> 3-Phospho-D-glycerate (R01518, EC 5.4.2.11). Catalysed by 2,3-bisphosphoglycerate-dependent phosphoglycerate mutase: PCHAS_0916200.
(5) 2-Phospho-D-glycerate <=> Phosphoenolpyruvate. 2-Phospho-D-glycerate <=> Phosphoenolpyruvate + H2O (R00658, EC 4.2.1.11). Catalysed by enolase 1/2/3: PCHAS_1215000.
(6) Phosphoenolpyruvate => Pyruvate. ATP + Pyruvate <=> ADP + Phosphoenolpyruvate (R00200, EC 2.7.1.40). Catalysed by pyruvate kinase: PCHAS_0520200, PCHAS_1125100.

[Citrate cycle, first carbon oxidation, oxaloacetate => 2-oxoglutarate (module M00010, complete in this genome)]
(1) Oxaloacetate + Acetyl-CoA => Citrate. Citrate + CoA <=> Acetyl-CoA + H2O + Oxaloacetate (R00351, EC 2.3.3.1). Catalysed by citrate synthase: PCHAS_0506800.
(2) Citrate => Isocitrate. Citrate <=> cis-Aconitate + H2O (R01325, EC 4.2.1.3). Catalysed by aconitate hydratase: PCHAS_1359800. Then: Isocitrate <=> cis-Aconitate + H2O (R01900, EC 4.2.1.3). Catalysed by aconitate hydratase: PCHAS_1359800. Alternatively: Citrate <=> Isocitrate (R01324, EC 4.2.1.3). Catalysed by aconitate hydratase: PCHAS_1359800.
(3) Isocitrate => 2-Oxoglutarate. Isocitrate + NADP+ <=> Oxalosuccinate + NADPH + H+ (R01899, EC 1.1.1.42). Catalysed by isocitrate dehydrogenase: PCHAS_1363200. Then: Oxalosuccinate <=> 2-Oxoglutarate + CO2 (R00268, EC 1.1.1.42). Catalysed by isocitrate dehydrogenase: PCHAS_1363200. Alternatively: Isocitrate + NADP+ <=> 2-Oxoglutarate + CO2 + NADPH + H+ (R00267, EC 1.1.1.42). Catalysed by isocitrate dehydrogenase: PCHAS_1363200.

[Pentose phosphate pathway, non-oxidative phase, fructose-6P => ribose-5P (module M00007, partly present)]
(1) D-Fructose 6-phosphate + D-Glyceraldehyde 3-phosphate <=> D-Erythrose 4-phosphate + D-Xylulose 5-phosphate (R01067, EC 2.2.1.1). Catalysed by transketolase: PCHAS_0109700.
(2) D-Erythrose 4-phosphate + D-Fructose 6-phosphate <=> Sedoheptulose 7-phosphate + D-Glyceraldehyde 3-phosphate. Reaction R08575.
(3) Sedoheptulose 7-phosphate + D-Glyceraldehyde 3-phosphate <=> D-Ribose 5-phosphate + D-Xylulose 5-phosphate (R01641, EC 2.2.1.1). Catalysed by transketolase: PCHAS_0109700.
(4) D-Xylulose 5-phosphate <=> D-Ribulose 5-phosphate. D-Ribulose 5-phosphate <=> D-Xylulose 5-phosphate (R01529, EC 5.1.3.1). Catalysed by ribulose-phosphate 3-epimerase: PCHAS_1437100.
(5) D-Ribulose 5-phosphate <=> D-Ribose 5-phosphate. D-Ribose 5-phosphate <=> D-Ribulose 5-phosphate (R01056, EC 5.3.1.6). Catalysed by ribose 5-phosphate isomerase A: PCHAS_1113800.

[Further reactions]
5-O-(1-Carboxyvinyl)-3-phosphoshikimate => Chorismate. 5-O-(1-Carboxyvinyl)-3-phosphoshikimate <=> Chorismate + Orthophosphate (R01714, EC 4.2.3.5). Catalysed by chorismate synthase: PCHAS_1121400.
L-Arginine => L-Ornithine + Urea. L-Arginine + H2O <=> L-Ornithine + Urea (R00551, EC 3.5.3.1). Catalysed by arginase: PCHAS_0415700.
D-Fructose 1,6-bisphosphate <=> D-Glyceraldehyde 3-phosphate. D-Fructose 1,6-bisphosphate <=> Glycerone phosphate + D-Glyceraldehyde 3-phosphate (R01068, EC 4.1.2.13). Catalysed by fructose-bisphosphate aldolase, class I: PCHAS_1311800.
(S)-1-Pyrroline-5-carboxylate => L-Proline. L-Proline + NADP+ <=> (S)-1-Pyrroline-5-carboxylate + NADPH + H+ (R01251, EC 1.5.1.2). Catalysed by pyrroline-5-carboxylate reductase: PCHAS_1133700.
Phenylpyruvate => L-Phenylalanine. L-Phenylalanine + 2-Oxoglutarate <=> Phenylpyruvate + L-Glutamate (R00694, EC 2.6.1.1). Catalysed by aspartate aminotransferase, mitochondrial: PCHAS_0304500.
3-(4-Hydroxyphenyl)pyruvate => L-Tyrosine. L-Tyrosine + 2-Oxoglutarate <=> 3-(4-Hydroxyphenyl)pyruvate + L-Glutamate (R00734, EC 2.6.1.1). Catalysed by aspartate aminotransferase, mitochondrial: PCHAS_0304500.
D-Ribose 5-phosphate => 5-Phospho-alpha-D-ribose 1-diphosphate. ATP + D-Ribose 5-phosphate <=> AMP + 5-Phospho-alpha-D-ribose 1-diphosphate (R01049, EC 2.7.6.1). Catalysed by ribose-phosphate pyrophosphokinase: PCHAS_1344900, PCHAS_1347600.
L-Aspartate <=> Oxaloacetate. L-Aspartate + 2-Oxoglutarate <=> Oxaloacetate + L-Glutamate (R00355, EC 2.6.1.1). Catalysed by aspartate aminotransferase, mitochondrial: PCHAS_0304500.
L-Aspartate => L-Asparagine. ATP + L-Aspartate + L-Glutamine + H2O <=> AMP + Diphosphate + L-Asparagine + L-Glutamate (R00578, EC 6.3.5.4). Catalysed by asparagine synthase (glutamine-hydrolysing): PCHAS_0408500.
L-Glutamate => L-Glutamine. ATP + L-Glutamate + Ammonia <=> ADP + Orthophosphate + L-Glutamine (R00253, EC 6.3.1.2). Catalysed by glutamine synthetase: PCHAS_0823800.
Glycine <=> L-Serine. 5,10-Methylenetetrahydrofolate + Glycine + H2O <=> Tetrahydrofolate + L-Serine (R00945, EC 2.1.2.1). Catalysed by glycine hydroxymethyltransferase: PCHAS_1452500.
(S)-1-Pyrroline-5-carboxylate => L-Proline. L-Proline + NAD+ <=> (S)-1-Pyrroline-5-carboxylate + NADH + H+ (R01248, EC 1.5.1.2). Catalysed by pyrroline-5-carboxylate reductase: PCHAS_1133700.

[Other genes on the map]
PCHAS_1010400: glutamate synthase (NADH) [K00264; EC 1.4.1.14]

[Modules complete in this genome]
Citrate cycle, first carbon oxidation, oxaloacetate => 2-oxoglutarate (M00010)
Glycolysis, core module involving three-carbon compounds (M00002)
PRPP biosynthesis, ribose-5P => PRPP (M00005)
